Purine metabolism in Bifidobacteriaceae bacterium NR043
Subsystem of 2676753.3 (emmamglass/bacterialvaginosis_interactions), a genome-scale metabolic model of Bifidobacteriaceae bacterium NR043. It holds 60 reactions and 53 genes.
The model file names no subsystems; reactions are grouped by the subsystem or pathway that their identifiers have in BiGG, VMH, KEGG or MetaCyc, so a group may be only a fragment of its pathway.
Gene identifiers with a prefix, such as same:SAMCFNEI73_pA0217, appear to be sequence matches in KEGG and can belong to other species.

1. Adenylate Cyclase, Nucleus, EC 4.6.1.1
   ATP => cAMP + PPi + H+  (cytosol)
   Genes: same:SAMCFNEI73_pA0217 or ter:Tery_3412 or arp:NIES39_A07050 or aba:Acid345_2395

2. Guanylate Cyclase, Nucleus, EC 4.6.1.1, 4.6.1.2
   GTP => cGMP + PPi + H+  (cytosol)
   Genes: same:SAMCFNEI73_pA0217 or ter:Tery_3412 or arp:NIES39_A07050 or aba:Acid345_2395

3. Gtp Diphosphokinase, EC 2.7.6.5
   ATP + GTP <=> Guanosine 5'-triphosphate,3'-diphosphate + AMP + 2 H+  (cytosol)
   Genes: gva:HMPREF0424_0704 or gva:HMPREF0424_1091

4. Guanosine-5'-Triphosphate,3'-Diphosphate Pyrophosphatase, EC 3.6.1.11, 3.6.1.40
   H2O + Guanosine 5'-triphosphate,3'-diphosphate => Phosphate + H+ + Guanosine 3',5'-bis(diphosphate)  (cytosol)
   Genes: gva:HMPREF0424_0667

5. Guanosine-3',5'-bis(diphosphate) 3'-pyrophosphohydrolase, EC 3.1.7.2
   Guanosine 3',5'-bis(diphosphate) + H2O => PPi + GDP  (cytosol)
   Genes: gva:HMPREF0424_0704

6. 2'-Deoxyinosine-5'-triphosphate pyrophosphohydrolase, EC 3.6.1.-, 3.6.1.19
   dITP + H2O => dIMP + PPi + 2 H+  (cytosol)
   Genes: cst:CLOST_0588 or gva:HMPREF0424_0340

7. GTP diphosphohydrolase (diphosphate-forming), EC 3.6.1.19, 3.6.1.8
   H2O + GTP => PPi + 2 H+ + GMP  (cytosol)
   Genes: cst:CLOST_0588 or gva:HMPREF0424_0340

8. Guanylate Kinase, EC 2.7.4.8
   GMP + ATP + H+ <=> GDP + ADP  (cytosol)
   Genes: gva:HMPREF0424_0915

9. 5'-AMP nucleotidase, EC 3.1.3.5
   H2O + GMP <=> Phosphate + Guanosine  (cytosol)
   Genes: bana:BARAN1_0251

10. Guanosine ribohydrolase, EC 3.2.2.1
   Guanosine + H2O <=> Guanine + beta-D-Ribofuranose  (cytosol)
   Genes: gvg:HMPREF0421_21146 or gva:HMPREF0424_1044 or gva:HMPREF0424_0577

11. Diphosphate 5-Phospho-Alpha-D-Ribosyltransferase, EC 2.4.2.22, 2.4.2.7, 2.4.2.8
   Guanine + PRPP => PPi + H+ + GMP  (cytosol)
   Genes: gva:HMPREF0424_0364 or gva:HMPREF0424_1133 or gva:HMPREF0424_0834 or syf:Synpcc7942_2454

12. Inosinase, EC 3.2.2.1, 3.2.2.2
   Inosine + H2O <=> HYXN + beta-D-Ribofuranose  (cytosol)
   Genes: gvg:HMPREF0421_21146 or gva:HMPREF0424_1044 or gva:HMPREF0424_0577

13. Hypoxanthine Phosphoribosyltransferase, EC 2.4.2.8
   PRPP + HYXN => PPi + H+ + IMP  (cytosol)
   Genes: gva:HMPREF0424_1133

14. IMP dehydrogenase, EC 1.1.1.205
   H2O + NAD + IMP <=> NADH + H+ + XMP  (cytosol)
   Genes: gva:HMPREF0424_1082 or gva:HMPREF0424_0814

15. Gmp Synthetase, EC 6.3.4.1, 6.3.5.2
   ATP + NH3 + XMP => PPi + AMP + 3 H+ + GMP  (cytosol)
   Genes: gva:HMPREF0424_0626

16. GMP synthase, EC 6.3.5.2
   H2O + ATP + L-Glutamine + XMP => PPi + AMP + L-Glutamate + 3 H+ + GMP  (cytosol)
   Genes: gva:HMPREF0424_0626

17. Xanthosine 5'-Phosphate Phosphohydrolase, EC 3.1.3.5
   H2O + XMP => Phosphate + Xanthosine  (cytosol)
   Genes: bana:BARAN1_0251

18. RXN0-363, EC 3.2.2.1, 3.2.2.8
   Xanthosine + H2O <=> D-Ribose + XAN  (cytosol)
   Genes: gvg:HMPREF0421_21146 or gva:HMPREF0424_1044 or gva:HMPREF0424_0577

19. Xmp:Pyrophosphate Phosphoribosyltransferase, EC 2.4.2.22, 2.4.2.8
   PRPP + XAN => XMP + PPi + H+  (cytosol)
   Genes: gva:HMPREF0424_0364 or gva:HMPREF0424_1133

20. ADENYLOSUCCINATE-SYNTHASE-RXN, EC 6.3.4.4
   GTP + L-Aspartate + IMP => Adenylosuccinate + Phosphate + GDP + 2 H+  (cytosol)
   Genes: gva:HMPREF0424_0115

21. 6-N-(1,2-dicarboxyethyl)AMP AMP-lyase, EC 4.3.2.2
   Adenylosuccinate <=> AMP + Fumarate  (cytosol)
   Genes: gva:HMPREF0424_0707

22. 6-N-(1,2-Dicarboxyethyl)Amp Amp-Lyase, EC 4.3.2.2
   SAICAR <=> Fumarate + AICAR  (cytosol)
   Genes: gva:HMPREF0424_0707

23. 10-Formyltetrahydrofolate:5'-phosphoribosyl-5-amino-4-, EC 2.1.2.3
   10-Formyltetrahydrofolate + AICAR <=> FAICAR + Tetrahydrofolate  (cytosol)
   Genes: gva:HMPREF0424_0832

24. Phosphoribosylglycinamide Formyltransferase, EC 2.1.2.2
   10-Formyltetrahydrofolate + GAR <=> H+ + Tetrahydrofolate + N-Formyl-GAR  (cytosol)
   Genes: gva:HMPREF0424_1029

25. Phosphoribosylformylglycinamidine Synthase, EC 6.3.5.3
   H2O + ATP + L-Glutamine + N-Formyl-GAR => ADP + Phosphate + L-Glutamate + H+ + 5'-Phosphoribosylformylglycinamidine  (cytosol)
   Genes: gva:HMPREF0424_1031

26. Phosphoribosylformylglycinamidine Cyclo-Ligase, EC 6.3.3.1
   5'-Phosphoribosylformylglycinamidine + ATP <=> AIR + ADP + Phosphate + H+  (cytosol)
   Genes: ruk:A4V00_16220 or gvh:HMPREF9231_0692 or erm:EYR00_11420

27. 5-Amino-1-(5-Phospho-D-Ribosyl)Imidazole:Carbon-Dioxide Ligase (Adp-Forming), EC 6.3.4.18
   ATP + H2CO3 + AIR => 5-phosphoribosyl-5-carboxyaminoimidazole + ADP + Phosphate + 2 H+  (cytosol)
   Genes: gva:HMPREF0424_1039

28. IMP 1,2-hydrolase (decyclizing), EC 2.1.2.3, 3.5.4.10
   FAICAR => H2O + IMP  (cytosol)
   Genes: gva:HMPREF0424_0832

29. 5'-AMP nucleotidase, EC 3.1.3.5, 3.1.3.99
   H2O + IMP <=> Phosphate + Inosine  (cytosol)
   Genes: bana:BARAN1_0251

30. N-Ribosyladenine Ribohydrolase, EC 3.2.2.1, 3.2.2.7
   Adenosine + H2O <=> Adenine + beta-D-Ribofuranose  (cytosol)
   Genes: gvg:HMPREF0421_21146 or gva:HMPREF0424_1044 or gva:HMPREF0424_0577

31. ADENPRIBOSYLTRAN-RXN, EC 2.4.2.7, 2.4.2.8
   PRPP + Adenine => PPi + AMP + H+  (cytosol)
   Genes: gva:HMPREF0424_1133 or gva:HMPREF0424_0834 or syf:Synpcc7942_2454

32. Amp Phosphoribohydrolase, EC 3.2.2.4
   H2O + AMP <=> alpha-D-Ribose 5-phosphate + Adenine  (cytosol)
   Genes: prag:EKN56_03970

33. Inosine 5'-triphosphate pyrophosphohydrolase, EC 3.6.1.-, 3.6.1.19, 3.6.1.8
   ITP + H2O => IMP + PPi + 2 H+  (cytosol)
   Genes: cst:CLOST_0588 or gva:HMPREF0424_0340

34. 2'-Deoxyguanosine 5'-diphosphate:oxidized-thioredoxin, EC 1.17.4.1
   GDP + trdrd <=> H2O + dGDP + trdox  (cytosol)
   Genes: kcr:Kcr_0134 or gva:HMPREF0424_0176 or jpo:G7058_09485 or gvh:HMPREF9231_0189

35. Dgmp Phosphotransferase, EC 2.7.4.12, 2.7.4.8
   ATP + dGMP + H+ <=> ADP + dGDP  (cytosol)
   Genes: gva:HMPREF0424_0915

36. dATP:pyruvate O2-phosphotransferase, EC 2.7.1.40
   Phosphoenolpyruvate + H+ + dGDP <=> Pyruvate + dGTP  (cytosol)
   Genes: gva:HMPREF0424_0607

37. GTP:pyruvate 2-O-phosphotransferase, EC 2.7.1.40
   GDP + Phosphoenolpyruvate + H+ <=> Pyruvate + GTP  (cytosol)
   Genes: gva:HMPREF0424_0607

38. dATP:pyruvate 2-O-phosphotransferase, EC 2.7.1.40
   Phosphoenolpyruvate + H+ + dADP <=> dATP + Pyruvate  (cytosol)
   Genes: gva:HMPREF0424_0607

39. 2'-Deoxyguanosine 5'-triphosphate diphosphohydrolase, EC 3.6.1.-, 3.6.1.19
   dGTP + H2O => PPi + 2 H+ + dGMP  (cytosol)
   Genes: cst:CLOST_0588 or gva:HMPREF0424_0340

40. 2'-Deoxyguanosine 5'-monophosphate phosphohydrolase, EC 3.1.3.5
   H2O + dGMP => Phosphate + Deoxyguanosine  (cytosol)
   Genes: bana:BARAN1_0251

41. dGTP triphosphohydrolase, EC 3.1.5.1
   H2O + dGTP <=> Deoxyguanosine + Triphosphate + H+  (cytosol)
   Genes: gva:HMPREF0424_1051

42. 2'-Deoxyadenosine 5'-diphosphate:oxidized-thioredoxin, EC 1.17.4.1
   ADP + trdrd <=> dADP + H2O + trdox  (cytosol)
   Genes: kcr:Kcr_0134 or gva:HMPREF0424_0176 or jpo:G7058_09485 or gvh:HMPREF9231_0189

43. Atp:Damp Phosphotransferase, EC 2.7.4.11, 2.7.4.3
   dAMP + ATP + H+ <=> ADP + dADP  (cytosol)
   Genes: gva:HMPREF0424_0272

44. Sulfate Adenylyltransferase, EC 2.7.7.4
   APS + PPi => ATP + Sulfate  (cytosol)
   Genes: abq:ABAZ39_06030 or pmob:HG718_01310 or rpe:RPE_1761 or rpd:RPD_1153 or gak:X907_0578

45. Adenylylsulfate Kinase, EC 2.7.1.25
   ATP + APS <=> 3-phosphoadenylylsulfate + ADP + H+  (cytosol)
   Genes: abq:ABAZ39_06030 or pmob:HG718_01310 or rpe:RPE_1761 or rpd:RPD_1153 or gak:X907_0578

46. P1,P4-Bis(5'-nucleosyl)-tetraphosphate nucleotidohydrolase, EC 3.6.1.17
   XppppX + H2O => H+ + XMP + XTP  (cytosol)
   Genes: pas:Pars_2202

47. XTP pyrophosphohydrolase, EC 3.6.1.-, 3.6.1.19, 3.6.1.66
   XTP + H2O => PPi + 2 H+ + XMP  (cytosol)
   Genes: cst:CLOST_0588 or gva:HMPREF0424_0340

48. Bis(5'-Nucleosyl)-Tetraphosphatase (Asymmetrical), EC 3.6.1.17
   GppppG + H2O => GTP + H+ + GMP  (cytosol)
   Genes: pas:Pars_2202

49. 3.6.4.9-RXN, EC 3.6.1.15, 3.6.1.3, 3.6.1.5
   H2O + ATP => ADP + Phosphate + H+  (cytosol)
   Genes: opr:Ocepr_0567 or cki:Calkr_2296 or sta:STHERM_c14920 or saf:SULAZ_1426

50. Adenylokinase, EC 2.7.4.3
   ATP + AMP + H+ <=> 2 ADP  (cytosol)
   Genes: gva:HMPREF0424_0272

51. 1-(5'-Phosphoribosyl)-5-Amino-4-Imidazolecarboxamide:Pyrophosphate Phosphoribosyltransferase, EC 2.4.2.7
   5-Amino-4-imidazolecarboxyamide + PRPP => AICAR + PPi + H+  (cytosol)
   Genes: gva:HMPREF0424_0834 or syf:Synpcc7942_2454

52. Glutamine Ribosylpyrophosphate 5-Phosphate Amidotransferase, EC 2.4.2.14
   H2O + L-Glutamine + PRPP => PPi + L-Glutamate + H+ + 5-Phosphoribosylamine  (cytosol)
   Genes: gva:HMPREF0424_1032

53. Phosphoribosylglycinamide Synthetase, EC 6.3.4.13
   5-Phosphoribosylamine + ATP + Glycine => GAR + ADP + Phosphate + H+  (cytosol)
   Genes: gva:HMPREF0424_1034

54. 5-carboxyamino-1-(5-phospho-D-ribosyl)imidazole carboxymutase, EC 5.4.99.18
   5'-Phosphoribosyl-4-carboxy-5-aminoimidazole => H+ + 5-phosphoribosyl-5-carboxyaminoimidazole  (cytosol)
   Genes: gva:HMPREF0424_1038

55. APS:ATP adenylyltransferase, EC 2.7.7.53
   ATP + APS => Sulfate + H+ + AppppA  (cytosol)
   Genes: noy:EXE57_16890

56. P1,P4-Bis(5'-Adenosyl)-Tetraphosphate Adenylohydrolase, EC 3.6.1.17, 3.6.1.61
   AppppA + H2O <=> ATP + AMP + H+  (cytosol)
   Genes: pas:Pars_2202

57. ADP:ATP adenylyltransferase, EC 2.7.7.53
   ATP + ADP => Phosphate + H+ + AppppA  (cytosol)
   Genes: noy:EXE57_16890

58. Phosphoribosylaminoimidazole-Succinocarboxamide Synthetase, EC 6.3.2.6
   ATP + L-Aspartate + 5'-Phosphoribosyl-4-carboxy-5-aminoimidazole => SAICAR + ADP + Phosphate + 2 H+  (cytosol)
   Genes: gva:HMPREF0424_1030

59. 5'-Nucleotidase, EC 3.1.3.5
   H2O + AMP => Phosphate + Adenosine  (cytosol)
   Genes: bana:BARAN1_0251

60. 2'-Deoxyadenosine 5'-monophosphate phosphohydrolase, EC 3.1.3.5
   H2O + dAMP => Deoxyadenosine + Phosphate  (cytosol)
   Genes: bana:BARAN1_0251

Genes: gva:HMPREF0424_0915, gva:HMPREF0424_0364, gva:HMPREF0424_1133, gva:HMPREF0424_0834, syf:Synpcc7942_2454, ruk:A4V00_16220, gvh:HMPREF9231_0692, erm:EYR00_11420, same:SAMCFNEI73_pA0217, ter:Tery_3412, arp:NIES39_A07050, aba:Acid345_2395, gva:HMPREF0424_0704, gva:HMPREF0424_1091, cst:CLOST_0588, gva:HMPREF0424_0340, gvg:HMPREF0421_21146, gva:HMPREF0424_1044, gva:HMPREF0424_0577, kcr:Kcr_0134, gva:HMPREF0424_0176, jpo:G7058_09485, gvh:HMPREF9231_0189, abq:ABAZ39_06030, pmob:HG718_01310, rpe:RPE_1761, rpd:RPD_1153, gak:X907_0578, pas:Pars_2202, gva:HMPREF0424_0607, gva:HMPREF0424_1082, gva:HMPREF0424_0814, opr:Ocepr_0567, cki:Calkr_2296, sta:STHERM_c14920, saf:SULAZ_1426, gva:HMPREF0424_1039, gva:HMPREF0424_1051, gva:HMPREF0424_0272, gva:HMPREF0424_0667, prag:EKN56_03970, gva:HMPREF0424_1034, gva:HMPREF0424_0115, gva:HMPREF0424_1029, gva:HMPREF0424_1032, gva:HMPREF0424_0832, gva:HMPREF0424_0626, gva:HMPREF0424_1038, noy:EXE57_16890, gva:HMPREF0424_1030, gva:HMPREF0424_1031, bana:BARAN1_0251, gva:HMPREF0424_0707